One subsystem of SRR9206269.asm1 (Gibbons-Lab/2021_microbiome_course_data), a genome-scale metabolic model of an organism or community that the file does not name: 5 reactions and 2 genes.
The model file names no subsystems; reactions are grouped by the subsystem or pathway that their identifiers have in BiGG, VMH, KEGG or MetaCyc, so a group may be only a fragment of its pathway.

- ATP + Benzoate + CoA + 4 H+ → AMP + Benzoyl-CoA + Diphosphate in the cytosol. Benzoate CoA ligase (EC 6.2.1.25), encoded by k141_70_140. Rhea 10132, 10133; KEGG R01422; MetaNetX MNXR96223.
- CoA + 4 H+ + O-Succinylbenzoyl-CoA ⇌ Benzoyl-CoA + Succinyl-CoA in the cytosol. Benzoylsuccinyl-CoA thiolase, no gene assigned. MetaNetX MNXR96324.
- Benzoate + 4 H+ + Succinyl-CoA ⇌ Benzoyl-CoA + Succinate in the cytosol. Succinyl:benzoate CoA transferase, encoded by k141_46_4. MetaNetX MNXR104614.
- 4-Hydroxybenzoate + Succinyl-CoA ⇌ 4 hydroxybenoyl CoA + Succinate in the cytosol. Succinyl:4-hydroxybenzoate CoA transferase, encoded by k141_46_4. MetaNetX MNXR104615.
- 4-Hydroxybenzoate + ATP + CoA → 4 hydroxybenoyl CoA + AMP + Diphosphate in the cytosol. 4-hydroxybenzoate--coenzyme A ligase (EC 6.2.1.27), encoded by k141_70_140. Rhea 23116, 23117; KEGG R01300; MetaNetX MNXR96224.

Subsystem: Aromatic Compound degradation